Purine metabolism in Mogibacterium timidum ATCC 33093
Subsystem of EMBL GEMs Mogibacterium timidum ATCC 33093, a genome-scale metabolic model of Mogibacterium timidum ATCC 33093. It holds 3 reactions and 2 genes.
The model file names no subsystems; reactions are grouped by the subsystem or pathway that their identifiers have in BiGG, VMH, KEGG or MetaCyc, so a group may be only a fragment of its pathway.

- Allantoin [extracellular space] + H+ [extracellular space] ⇌ Allantoin [cytosol] + H+ [cytosol]. Allantoin transport in via proton symport, encoded by HMPREF0581_RS01560.
- ATP + Deoxyadenosine → ADP + DAMP + H+ in the cytosol. Deoxyadenosine kinase (EC 2.7.1.76), no gene assigned.
- ATP + IDP → ADP + ITP in the cytosol. Nucleoside diphosphate kinase  ATPIDP (EC 2.7.4.6), encoded by ndk.

Genes: HMPREF0581_RS01560, ndk